One subsystem of AGORA 1.03 Megasphaera elsdenii DSM 20460, a genome-scale metabolic model of Megasphaera elsdenii DSM 20460: 11 reactions and 10 genes.

reaction | equation | compartment | EC | gene rule | PMID
4-amino-5-hydroxymethyl-2-methylpyrimidine synthetase | 5-amino-1-(5-phospho-D-ribosyl)imidazole + H2O → 4-Amino-5-hydroxymethyl-2-methylpyrimidine + glycolaldehyde + 0.5 O2 + phosphate | cytosol | - | - | -
hydroxymethylpyrimidine kinase (ATP) | 4-Amino-5-hydroxymethyl-2-methylpyrimidine + ATP → 4-Amino-2-methyl-5-phosphomethylpyrimidine + ADP + H+ | cytosol | 2.7.1.49 | g.28311.CDS.1096 | -
phosphomethylpyrimidine kinase | 4-Amino-2-methyl-5-phosphomethylpyrimidine + ATP → 2-Methyl-4-amino-5-hydroxymethylpyrimidine diphosphate + ADP | cytosol | 2.7.4.7 | g.28311.CDS.1096 | -
thiamine-phosphate diphosphorylase | 2-Methyl-4-amino-5-hydroxymethylpyrimidine diphosphate + 4-Methyl-5-(2-phosphoethyl)-thiazole + H+ → Diphosphate + Thiamin monophosphate | cytosol | 2.5.1.3 | g.28311.CDS.739 or g.28311.CDS.272 | -
thiamine-phosphate kinase | ATP + Thiamin monophosphate → ADP + Thiamine diphosphate | cytosol | 2.7.4.16 | g.28311.CDS.1217 | -
4-amino-2-methyl-5-phosphomethylpyrimidine synthetase | 5-amino-1-(5-phospho-D-ribosyl)imidazole + H2O + NAD+ → 4-Amino-2-methyl-5-phosphomethylpyrimidine + 2 Formate + 3 H+ + NADH | cytosol | - | - | -
thiazole phosphate synthesis | ATP + L-cysteine + 1-deoxy-D-xylulose 5-phosphate + L-tyrosine → 4-Hydroxy-benzyl alcohol + 4-Methyl-5-(2-phosphoethyl)-thiazole + L-alanine + AMP + CO2 + H2O + H+ + Diphosphate | cytosol | - | g.28311.CDS.592 and g.28311.CDS.411 and (g.28311.CDS.493 or g.28311.CDS.1909) and unknown genes | -
Thiamin Pyrophosphokinase (Ec 2.7.6.2) | ATP + Thiamin → AMP + H+ + Thiamine diphosphate | cytosol | 2.7.6.2 | - | -
thiamine kinase | ATP + Thiamin → ADP + H+ + Thiamin monophosphate | cytosol | 2.7.1.89 | - | -
thiaminase | H2O + Thiamin → 4-Amino-5-hydroxymethyl-2-methylpyrimidine + 4-Methyl-5-(2-hydroxyethyl)-thiazole + H+ | cytosol | 3.5.99.2 | - | -
hydroxyethylthiazole kinase | 4-Methyl-5-(2-hydroxyethyl)-thiazole + ATP → 4-Methyl-5-(2-phosphoethyl)-thiazole + ADP + H+ | cytosol | 2.7.1.50 | g.28311.CDS.773 or g.28311.CDS.442 | -

Subsystem: Thiamine metabolism